Cardiolipin Biosynthesis CL(i-12:0/i-12:0/i-18:0/i-16:0) (SMP0051288, PW052196)

Organism: Homo sapiens
Category: Disease

Description:
Cardiolipin (CL) is an important component of the inner mitochondrial membrane where it constitutes about 20% of the total lipid composition. It is essential for the optimal function of numerous enzymes that are involved in mitochondrial energy metabolism. (Wikipedia) Cardiolipin biosynthesis occurs mainly in the mitochondria, but there also exists an alternative synthesis route for CDP-diacylglycerol that takes place in the endoplasmic reticulum. This second route may supplement this pathway. All membrane-localized enzymes are coloured dark green in the image. First, dihydroxyacetone phosphate (or glycerone phosphate) from glycolysis is used by the cytosolic enzyme glycerol-3-phosphate dehydrogenase [NAD(+)] to synthesize sn-glycerol 3-phosphate. Second, the mitochondrial outer membrane enzyme glycerol-3-phosphate acyltransferase esterifies an acyl-group to the sn-1 position of sn-glycerol 3-phosphate to form 1-acyl-sn-glycerol 3-phosphate (lysophosphatidic acid or LPA). Third, the enzyme 1-acyl-sn-glycerol-3-phosphate acyltransferase converts LPA into phosphatidic acid (PA or 1,2-diacyl-sn-glycerol 3-phosphate) by esterifying an acyl-group to the sn-2 position of the glycerol backbone. PA is then transferred to the inner mitochondrial membrane to continue cardiolipin synthesis. Fourth, magnesium-dependent phosphatidate cytidylyltransferase catalyzes the conversion of PA into CDP-diacylglycerol. Fifth, CDP-diacylglycerol--glycerol-3-phosphate 3-phosphatidyltransferase synthesizes phosphatidylglycerophosphate (PGP). Sixth, phosphatidylglycerophosphatase and protein-tyrosine phosphatase dephosphorylates PGP to form phosphatidylglycerol (PG). Last, cardiolipin synthase catalyzes the synthesis of cardiolipin by transferring a phosphatidyl group from a second CDP-diacylglycerol to PG. It requires a divalent metal cation cofactor. Newly synthesized cardiolipins undergo remodeling, a process carried out by the enzyme tafazzin. A mutated tafazzin gene disrupts this post-synthetic remodeling and causes Barth syndrome (BTHS), an X-linked human disease (PMID: 16973164). BTHS patients seem to lack acyl specificity and consequently, many potential cardiolipin species can exist (PMID: 16226238).

Proteins:
Phosphatidate cytidylyltransferase 2 (CDS2, O95674); Cardiolipin synthase (CRLS1, Q9UJA2); CDP-diacylglycerol--glycerol-3-phosphate 3-phosphatidyltransferase, mitochondrial (PGS1, Q32NB8); Glycerol-3-phosphate acyltransferase 1, mitochondrial (GPAM, Q9HCL2); Glycerol-3-phosphate dehydrogenase [NAD(+)], cytoplasmic (GPD1, P21695); Phosphatidylglycerophosphatase and protein-tyrosine phosphatase 1 (PTPMT1, Q8WUK0); 1-acyl-sn-glycerol-3-phosphate acyltransferase epsilon (AGPAT5, Q9NUQ2)

Metabolites:
CDP-DG(i-12:0/i-12:0); CDP-DG(i-18:0/i-16:0); CL(i-12:0/i-12:0/i-18:0/i-16:0); Coenzyme A; Cytidine monophosphate; Cytidine triphosphate; Dihydroxyacetone phosphate; Glycerol 3-phosphate; Hydrogen Ion; Isododecanoyl-CoA; LPA(i-12:0/0:0); NAD; NADH; PA(i-12:0/i-12:0); PG(i-12:0/i-12:0); PGP(i-12:0/i-12:0); Phosphate; Pyrophosphate; Water

Reactions and transport:
1. NADH + Dihydroxyacetone phosphate + Hydrogen Ion => NAD + Glycerol 3-phosphate; enzyme: Glycerol-3-phosphate dehydrogenase [NAD(+)], cytoplasmic (GPD1)
2. Isododecanoyl-CoA + Glycerol 3-phosphate => Coenzyme A + LPA(i-12:0/0:0); enzyme: Glycerol-3-phosphate acyltransferase 1, mitochondrial (GPAM)
3. LPA(i-12:0/0:0) + Isododecanoyl-CoA => Coenzyme A + PA(i-12:0/i-12:0); enzyme: 1-acyl-sn-glycerol-3-phosphate acyltransferase epsilon (AGPAT5)
4. PA(i-12:0/i-12:0) + Cytidine triphosphate => Pyrophosphate + CDP-DG(i-12:0/i-12:0); enzyme: Phosphatidate cytidylyltransferase 2 (CDS2); EC 2.7.7.41
5. CDP-DG(i-12:0/i-12:0) + Glycerol 3-phosphate => Cytidine monophosphate + PGP(i-12:0/i-12:0); enzyme: CDP-diacylglycerol--glycerol-3-phosphate 3-phosphatidyltransferase, mitochondrial (PGS1); EC 2.7.8.5
6. Water + PGP(i-12:0/i-12:0) => PG(i-12:0/i-12:0) + Phosphate; enzyme: Phosphatidylglycerophosphatase and protein-tyrosine phosphatase 1 (PTPMT1)
7. PG(i-12:0/i-12:0) + CDP-DG(i-18:0/i-16:0) => Cytidine monophosphate + CL(i-12:0/i-12:0/i-18:0/i-16:0); enzyme: Cardiolipin synthase (CRLS1)

Linked pathways:
Glycolysis via Dihydroxyacetone phosphate

References:
PMID 16678169, PMID 21173190, PMID 22409430, PMID 18238778, PMID 16460752, PMID 24549054, PMID 7772607, PMID 14702039, PMID 17974005